AGORA2 Staphylococcus aureus M1466: Methionine and cysteine metabolism
Organism: Staphylococcus aureus M1466
19 reactions and 20 genes.

1. Methyltransferase (5MTHCYST), EC 2.1.1.-
   5 Methyltetrahydropteroyltri L glutamate + S-Adenosyl-L-homocysteine + H+ <-> S-Adenosyl-L-methionine + Tetrahydropteroyltri L glutamate  (cytosol)
   Genes: I896_RS05685

2. S-adenosylhomocysteine nucleosidase reversible (AHCYSNS_r), EC 3.2.2.9
   S-Adenosyl-L-homocysteine + H2O <-> Adenine + S-Ribosyl-L-homocysteine  (cytosol)
   Genes: I896_RS16615 and I896_RS16615

3. S-ribosylhomocysteine cleavage enzyme (RHCCE), EC 4.4.1.21
   S-Ribosyl-L-homocysteine -> 4,5-dihydroxy-2,3-pentanedione + L-homocysteine  (cytosol)
   Genes: I896_RS07190

4. Cystathionine Beta-Synthase (CYSTS), EC 4.2.1.22
   L-homocysteine + L-serine -> L-cystathionine + H2O  (cytosol)
   Genes: 1303787.3.377_8.peg or 1303787.3.456_5.peg

5. Cystathionine G-Lyase (CYSTGL), EC 4.4.1.1
   L-cystathionine + H2O -> 2-Oxobutanoate + L-cysteine + Ammonium  (cytosol)
   Genes: I896_RS06065

6. O-succinylhomoserine lyase (elimination), reversible (SHSL4r), EC 4.2.99.9
   H2O + O-Succinyl-L-homoserine <-> 2-Oxobutanoate + H+ + Ammonium + Succinate  (cytosol)
   Genes: I896_RS05700

7. O-succinylhomoserine lyase reversible (SHSL1r), EC 4.2.99.9
   L-cysteine + O-Succinyl-L-homoserine <-> L-cystathionine + H+ + Succinate  (cytosol)
   Genes: I896_RS05700

8. cystathionine b-lyase (CYSTL), EC 4.4.1.8
   L-cystathionine + H2O -> L-homocysteine + Ammonium + Pyruvate  (cytosol)
   Genes: I896_RS05695

9. Methionine Synthase (METS), EC 2.1.1.13
   5-Methyltetrahydrofolate + L-homocysteine -> H+ + L-methionine + 5,6,7,8-Tetrahydrofolate  (cytosol)

10. Methionine Adenosyltransferase (METAT), EC 2.5.1.6
   ATP + H2O + L-methionine -> S-Adenosyl-L-methionine + phosphate + Diphosphate  (cytosol)
   Genes: I896_RS17605

11. L-methionine-S-oxide reductase, reversible (METSOXR1r), EC 1.8.4.13, 1.8.4.14
   L-Methionine Sulfoxide + Reduced thioredoxin <-> H2O + L-methionine + Oxidized thioredoxin  (cytosol)
   Genes: I896_RS15470 or I896_RS09765

12. cysteine synthase (Thiosulfate) (CYSS3r), EC 2.5.1.47
   O-Acetyl-L-serine + Reduced thioredoxin + thiosulfate(2-) <-> Acetate + L-cysteine + H+ + Sulfite + Oxidized thioredoxin  (cytosol)
   Genes: I896_RS04515 or I896_RS10690

13. Cysteine Desulfhydrase (CYSDS), EC 4.4.1.1
   L-cysteine + H2O -> Hydrogen sulfide + Ammonium + Pyruvate  (cytosol)
   Genes: I896_RS06065 or I896_RS05695

14. cysteine synthase (CYSS), EC 2.5.1.47
   O-Acetyl-L-serine + Hydrogen sulfide -> Acetate + L-cysteine + H+  (cytosol)
   Genes: 1303787.3.377_8.peg or 1303787.3.456_5.peg

15. O-Acetyl-L-homoserine succinate-lyase (adding cysteine) (METB1), EC 2.5.1.48
   O-Acetyl-L-homoserine + L-cysteine -> Acetate + L-cystathionine + H+  (cytosol)
   Genes: 1303787.3.303.peg

16. 5 methyltetrahydropteroyltriglutamate homocysteine S methyltransferase (MTHPTGHM), EC 2.1.1.14
   5 Methyltetrahydropteroyltri L glutamate + L-homocysteine -> L-methionine + Tetrahydropteroyltri L glutamate  (cytosol)
   Genes: 1303787.3.300_18.peg

17. homoserine O-trans-acetylase (HSERTA), EC 2.3.1.31
   Acetyl-CoA + L-homoserine <-> O-Acetyl-L-homoserine + CoA  (cytosol)
   Genes: 1303787.3.2757.peg

18. Serine acetyltransferase (EC 2.3.1.30) (SERATi)
   Acetyl-CoA + L-serine -> O-Acetyl-L-serine + CoA  (cytosol)
   Genes: 1303787.3.1377_3.peg or 1303787.3.472_1.peg

19. L-Serine Ammonia-Lyase Ec:4.3.1.17 (r0060)
   L-serine -> Ammonium + Pyruvate  (cytosol)
   Genes: I896_RS09125 and I896_RS09120